One subsystem of annotated_genome (rafaefarrukh/BSc_Thesis), a genome-scale metabolic model of an organism or community that the file does not name: 5 reactions and 6 genes.
The model file names no subsystems; reactions are grouped by the subsystem or pathway that their identifiers have in BiGG, VMH, KEGG or MetaCyc, so a group may be only a fragment of its pathway.

1. (S)-Lactate:NAD+ oxidoreductase, EC 1.1.1.27
   NAD + L-Lactate <=> NADH + Pyruvate + H+  (cytosol)
   Genes: BHNFPM_01548_gene

2. pyruvate:thiamin diphosphate acetaldehydetransferase (decarboxylating), EC 1.2.4.1, 2.2.1.6, 4.1.1.1
   Pyruvate + TPP + H+ => CO2 + 2-Hydroxyethyl-ThPP  (cytosol)

3. rxn00544, EC 4.1.1.1
   2-Hydroxyethyl-ThPP => TPP + Acetaldehyde  (cytosol)

4. Ethanol:NAD+ oxidoreductase, EC 1.1.1.1, 1.1.1.71
   NAD + Ethanol <=> NADH + H+ + Acetaldehyde  (cytosol)
   Genes: BHNFPM_00611_gene and BHNFPM_00795_gene and BHNFPM_00823_gene and BHNFPM_00407_gene

5. D-glyceraldehyde-3-phosphate aldose-ketose-isomerase, EC 5.3.1.1
   Glyceraldehyde3-phosphate => Glycerone-phosphate  (cytosol)
   Genes: BHNFPM_03657_gene

Genes: BHNFPM_01548_gene, BHNFPM_00611_gene, BHNFPM_00795_gene, BHNFPM_00823_gene, BHNFPM_00407_gene, BHNFPM_03657_gene

Subsystem: Glycolysis / Gluconeogenesis